1262755.0 (lanl/friendlyNets): biotin biosynthesis I
Organism: Blautia sp. CAG:237
6 reactions and 4 genes.
The model file names no subsystems; reactions are grouped by the subsystem or pathway that their identifiers have in BiGG, VMH, KEGG or MetaCyc, so a group may be only a fragment of its pathway.

1. 3-oxo-glutaryl-[acp] methyl ester synthase (rxn47768_c0)
   Malonyl-acp-methyl-ester + Malonyl-acyl-carrierprotein- <-> CO2 + ACP + 3-Ketoglutaryl-ACP-methyl-ester  (cytosol)
   Genes: CDB77570.1

2. 3-oxo-glutaryl-[acp] methyl ester reductase (rxn21857_c0), EC 1.1.1.100
   3-Ketoglutaryl-ACP-methyl-ester + NADPH + H+ <-> 3-Hydroxyglutaryl-ACP-methyl-ester + NADP  (cytosol)
   Genes: CDB77571.1

3. RXN-11477 (rxn21858_c0), EC 4.2.1.59
   3-Hydroxyglutaryl-ACP-methyl-ester -> Enoylglutaryl-ACP-methyl-esters + H2O  (cytosol)
   Genes: CDB77568.1

4. 3-oxo-pimeloyl-[acp] methyl ester reductase (rxn21861_c0), EC 1.1.1.100
   3-Ketopimeloyl-ACP-methyl-esters + NADPH + H+ <-> NADP + 3-hydroxypimeloyl-ACP-methyl-esters  (cytosol)
   Genes: CDB77571.1

5. RXN-11481 (rxn21862_c0), EC 4.2.1.59
   3-hydroxypimeloyl-ACP-methyl-esters -> Enoylpimeloyl-ACP-methyl-esters + H2O  (cytosol)
   Genes: CDB77568.1

6. biotin synthase (rxn17731_c0), EC 2.8.1.6
   2 S-Adenosyl-L-methionine + L-Cysteine + Dethiobiotin -> L-Alanine + 2 L-Methionine + BIOT + 2 5'-Deoxyadenosine  (cytosol)
   Genes: CDB77986.1